One subsystem of 292.416 (emmamglass/ProbioticsAndWomensHealth), a genome-scale metabolic model of Burkholderia cepacia: 19 reactions and 22 genes.
The model file names no subsystems; reactions are grouped by the subsystem or pathway that their identifiers have in BiGG, VMH, KEGG or MetaCyc, so a group may be only a fragment of its pathway.
Gene identifiers with a prefix, such as rhc:RGUI_0247, appear to be sequence matches in KEGG and can belong to other species.

1. 4-epimerase, EC 5.1.3.2
   UDP-glucose <=> UDP-galactose  (cytosol)
   Genes: rhc:RGUI_0247 or saci:Sinac_4402 or sacd:HS1genome_1653 or parb:CJU94_01785 or sand:H3309_05390 or ssyi:EKG83_15165 or bcep:APZ15_08145 or abs:AZOBR_p210032 or palg:HFP57_15710 or acii:C4901_12010

2. Galactitol:NAD+ 2-oxidoreductase, EC 1.1.1.16
   Dulcose + NAD <=> D-Tagatose + NADH + H+  (cytosol)
   Genes: tom:BWR18_02795 or sphd:HY78_15500

3. D-Galactonate hydro-lyase, EC 4.2.1.6
   D-Galactonate => 2-Dehydro-3-deoxy-D-galactonate + H2O  (cytosol)
   Genes: bcep:APZ15_26490 or bmec:WJ16_13695

4. ATP:2-dehydro-3-deoxy-galactonokinase, EC 2.7.1.178, 2.7.1.58
   ATP + 2-Dehydro-3-deoxy-D-galactonate <=> ADP + H+ + 2-Dehydro-3-deoxy-D-galactonate 6-phosphate  (cytosol)
   Genes: bcep:APZ15_06645

5. 2-Dehydro-3-Deoxy-D-Galactonate-6-Phosphate D-Glyceraldehyde-3-Phosphate-Lyase (Pyruvate-Forming), EC 4.1.2.21, 4.1.2.55
   2-Dehydro-3-deoxy-D-galactonate 6-phosphate <=> Pyruvate + Glyceraldehyde3-phosphate  (cytosol)
   Genes: bcep:APZ15_06650

6. D-Tagatose 1,6-Bisphosphate D-Glyceraldehyde-3-Phosphate-Lyase (Glycerone-Phosphate-Forming), EC 4.1.2.40
   D-Tagatose 1,6-biphosphate <=> Glycerone-phosphate + Glyceraldehyde3-phosphate  (cytosol)
   Genes: bcep:APZ15_00880

7. Manninotriose Galactohydrolase, EC 3.2.1.22
   Manninotriose + H2O <=> Galactose + Melibiose  (cytosol)
   Genes: pacd:EGX94_03055

8. Galactosylglycerol Galactohydrolase, EC 3.2.1.22
   Galactosylglycerol + H2O <=> Glycerol + Galactose  (cytosol)
   Genes: pacd:EGX94_03055

9. Melibiitol Galactohydrolase, EC 3.2.1.22
   Melibiitol + H2O <=> Sorbitol + Galactose  (cytosol)
   Genes: pacd:EGX94_03055

10. Epimelibiose Galactohydrolase, EC 3.2.1.22
   Epimelibiose + H2O <=> D-Mannose + Galactose  (cytosol)
   Genes: pacd:EGX94_03055

11. 3-O-Alpha-D-Galactosyl-1D-Myo-Inositol Galactohydrolase, EC 3.2.1.22
   Galactinol + H2O <=> Galactose + L-Inositol  (cytosol)
   Genes: pacd:EGX94_03055

12. Melibiose Galactohydrolase, EC 3.2.1.22
   Melibiose + H2O <=> alpha-D-Galactose + ALPHA-D-GLUCOSE  (cytosol)
   Genes: pacd:EGX94_03055

13. R06070, EC 3.2.1.-, 3.2.1.22
   Melitose + H2O <=> Sucrose + alpha-D-Galactose  (cytosol)
   Genes: pacd:EGX94_03055

14. Sucrose Alpha-Glucohydrolase, EC 3.2.1.10, 3.2.1.20, 3.2.1.26
   H2O + Sucrose <=> D-Fructose + ALPHA-D-GLUCOSE  (cytosol)
   Genes: dco:SAMEA4475696_1400 or kal:KALB_7290 or bcep:APZ15_18240

15. R03634, EC 3.2.1.22
   Stachyose + H2O <=> Melitose + alpha-D-Galactose  (cytosol)
   Genes: pacd:EGX94_03055

16. CTP:D-Tagatose 6-phosphate 1-phosphotransferase, EC 2.7.1.11
   D-Tagatose 6-phosphate + CTP <=> D-Tagatose 1,6-biphosphate + H+ + CDP  (cytosol)
   Genes: bmj:BMULJ_05650

17. ITP:D-Tagatose 6-phosphate 1-phosphotransferase, EC 2.7.1.11
   ITP + D-Tagatose 6-phosphate <=> H+ + IDP + D-Tagatose 1,6-biphosphate  (cytosol)
   Genes: bmj:BMULJ_05650

18. UTP:D-Tagatose 6-phosphate 1-phosphotransferase, EC 2.7.1.11
   UTP + D-Tagatose 6-phosphate <=> UDP + H+ + D-Tagatose 1,6-biphosphate  (cytosol)
   Genes: bmj:BMULJ_05650

19. ATP:D-tagatose-6-phosphate 1-phosphotransferase, EC 2.7.1.11, 2.7.1.144, 2.7.1.56
   ATP + D-Tagatose 6-phosphate <=> ADP + H+ + D-Tagatose 1,6-biphosphate  (cytosol)
   Genes: bmj:BMULJ_05650

Genes: rhc:RGUI_0247, saci:Sinac_4402, sacd:HS1genome_1653, parb:CJU94_01785, sand:H3309_05390, ssyi:EKG83_15165, bcep:APZ15_08145, abs:AZOBR_p210032, palg:HFP57_15710, acii:C4901_12010, tom:BWR18_02795, sphd:HY78_15500, bcep:APZ15_26490, bmec:WJ16_13695, pacd:EGX94_03055, bmj:BMULJ_05650, dco:SAMEA4475696_1400, kal:KALB_7290, bcep:APZ15_18240, bcep:APZ15_06645, bcep:APZ15_06650, bcep:APZ15_00880

Subsystem: Galactose metabolism